1304.1551 (emmamglass/ProbioticsAndWomensHealth): Terpenoid backbone biosynthesis
Organism: Streptococcus salivarius
10 reactions and 8 genes.
The model file names no subsystems; reactions are grouped by the subsystem or pathway that their identifiers have in BiGG, VMH, KEGG or MetaCyc, so a group may be only a fragment of its pathway.
The model names genes by KEGG entries, such as stj:SALIVA_0566. These are probably homologs, not this organism's own genes.

- 5-phosphomevalonate + ATP + H+ <-> 5-diphosphomevalonate + ADP in the cytosol. Atp:(R)-5-Phosphomevalonate Phosphotransferase (EC 2.7.4.2), encoded by stj:SALIVA_0566.
- 5-diphosphomevalonate + ATP -> Isopentenyldiphosphate + ADP + Phosphate + CO2 in the cytosol. Atp:(R)-5-Diphosphomevalonate Carboxy-Lyase (Adding Atp; Isopentenyl-Diphosphate-Forming) (EC 4.1.1.33), encoded by stj:SALIVA_0565.
- Isopentenyldiphosphate <-> DMAPP in the cytosol. Isopentenylpyrophosphate Isomerase (EC 5.3.3.2), encoded by stj:SALIVA_0567.
- Isopentenyldiphosphate + DMAPP -> PPi + H+ + Geranyldiphosphate in the cytosol. (2E,6E)-farnesyl diphosphate synthetase (EC 2.5.1.1), encoded by stj:SALIVA_0873.
- Geranyldiphosphate + Isopentenyldiphosphate -> Farnesyldiphosphate + PPi + H+ in the cytosol. (2E,6E)-farnesyl diphosphate synthase (EC 2.5.1.10), encoded by stj:SALIVA_0873.
- Isopentenyldiphosphate + Farnesyldiphosphate -> Geranylgeranyl diphosphate + PPi + H+ in the cytosol. Trans,Trans-Farnesyl-Diphosphate:Isopentenyl-Diphosphate Farnesyltranstransferase (EC 2.5.1.29), encoded by stj:SALIVA_0873.
- trans,trans,cis-Geranylgeranyl diphosphate + 7 Isopentenyldiphosphate -> 7 PPi + 7 H+ + Bactoprenyl diphosphate in the cytosol. Di-Trans,Poly-Cis-Decaprenyl-Diphosphate:Isopentenyl-Diphosphate (EC 2.5.1.31), encoded by stj:SALIVA_0196.
- Mevalonic acid + 2 NAD + CoA <-> HMG-CoA + 2 NADH + 2 H+ in the cytosol. Hydroxymethylglutaryl-Coa Reductase (EC 1.1.1.88), encoded by ssr:SALIVB_1511.
- 1-Hydroxy-2-methyl-2-butenyl 4-diphosphate + NADH + H+ -> H2O + NAD + DMAPP in the cytosol. (E)-4-hydroxy-3-methylbut-2-en-1-yl diphosphate reductase (EC 1.17.1.2), encoded by piv:NCTC13079_00754 or sth:STH1670.
- NADPH + H+ + 1-Hydroxy-2-methyl-2-butenyl 4-diphosphate -> H2O + NADP + Isopentenyldiphosphate in the cytosol. (E)-4-hydroxy-3-methylbut-2-en-1-yl diphosphate reductase (EC 1.17.1.2), encoded by piv:NCTC13079_00754 or sth:STH1670.